Cysteine and methionine metabolism in Gardnerella vaginalis
Subsystem of 2702.93 (emmamglass/bacterialvaginosis_interactions), a genome-scale metabolic model of Gardnerella vaginalis. It holds 19 reactions and 22 genes.
The model file names no subsystems; reactions are grouped by the subsystem or pathway that their identifiers have in BiGG, VMH, KEGG or MetaCyc, so a group may be only a fragment of its pathway.
The model names genes by KEGG entries, such as bfm:BP422_16595. These are probably homologs, not this organism's own genes.

1. 5'-methylthioadenosine nucleosidase, EC 3.2.2.16, 3.2.2.9
   5-Methylthioadenosine + H2O ⇌ 5-Methylthio-D-ribose + Adenine  (cytosol)
   Genes: bfm:BP422_16595 or bka:AH68_01980 or btp:D805_1494

2. S-Adenosyl-L-homocysteine homocysteinylribohydrolase, EC 3.2.2.9
   H2O + S-Adenosyl-homocysteine ⇌ S-Ribosylhomocysteine + Adenine  (cytosol)
   Genes: bfm:BP422_16595 or bka:AH68_01980 or btp:D805_1494

3. S-(5-deoxy-D-ribos-5-yl)-L-homocysteine homocysteine-lyase[(4S)-4,5-dihydroxypentan-2,3-dione-forming], EC 4.4.1.21
   S-Ribosylhomocysteine → N-(3-Oxododecanoyl)homoserine lactone + Homocysteine  (cytosol)
   Genes: badl:BADO_0505

4. 5-Methyltetrahydropteroyltriglutamate---Homocysteine S-Methyltransferase, EC 2.1.1.14
   5-Methyltetrahydropteroyltri-L-glutamate + Homocysteine → L-Methionine + Tetrahydropteroyltri-L-glutamate  (cytosol)
   Genes: ard:AXF14_09265 or bang:BBAG_0712

5. Methionine Adenosyltransferase, EC 2.5.1.6
   H2O + ATP + L-Methionine → Phosphate + PPi + S-Adenosyl-L-methionine + H+  (cytosol)
   Genes: btp:D805_1161

6. DNA (cytosine-5-)-methyltransferase, EC 2.1.1.37
   S-Adenosyl-L-methionine + DNA cytosine ⇌ S-Adenosyl-homocysteine + DNA 5-methylcytosine + H+  (cytosol)
   Genes: mho:MHO_0360 or cbac:JI75_05965 or ank:AnaeK_3948 or smf:Smon_1245

7. ADENOSYLHOMOCYSTEINASE-RXN, EC 3.3.1.1
   H2O + S-Adenosyl-homocysteine ⇌ Homocysteine + Adenosine  (cytosol)
   Genes: bka:AH68_02010

8. 5-Methyltetrahydrofolate:L-homocysteine S-methyltransferase, EC 2.1.1.13
   5-Methyltetrahydrofolate + Homocysteine ⇌ L-Methionine + Tetrahydrofolate  (cytosol)
   Genes: daa:AKL17_2636

9. 2-keto-4-methylthiobutyrate transamination, EC 2.6.1.5, 2.6.1.57
   4-methylthio 2-oxobutyrate + L-Glutamate ⇌ 2-Oxoglutarate + L-Methionine  (cytosol)
   Genes: mdv:C5Q96_00430

10. L-Cysteate:2-oxoglutarate aminotransferase, EC 2.6.1.1
   L-Cysteate + 2-Oxoglutarate ⇌ 3-Sulfopyruvate + L-Glutamate  (cytosol)
   Genes: bgx:ESN35_09405

11. 3-Sulfino-L-Alanine:2-Oxoglutarate Aminotransferase, EC 2.6.1.1
   3-Sulfinoalanine + 2-Oxoglutarate ⇌ 3-Sulfinopyruvate + L-Glutamate  (cytosol)
   Genes: bgx:ESN35_09405

12. CGT, EC 2.6.1.1, 2.6.1.3
   L-Glutamate + Mercaptopyruvate ⇌ 2-Oxoglutarate + L-Cysteine  (cytosol)
   Genes: bgx:ESN35_09405

13. L-Cysteine Hydrogen-Sulfide-Lyase (Deaminating; Pyruvate-Forming), EC 4.1.99.1, 4.4.1.1, 4.4.1.28
   H2O + L-Cysteine → Pyruvate + NH3 + H+ + H2S  (cytosol)
   Genes: caer:CSV91_00195 or btp:D805_0510

14. L-Cystine L-Cysteine-Lyase (Deaminating), EC 4.4.1.1, 4.4.1.8
   L-Cystine + H2O ⇌ Thiocysteine + NH3 + Pyruvate  (cytosol)
   Genes: caer:CSV91_00195 or btp:D805_0510

15. O-Acetyl-L-Homoserine:Hydrogen Sulfide S-(3-Amino-3-Carboxypropyl)Transferase, EC 2.5.1.49, 4.2.99.10
   H2S + O-Acetyl-L-homoserine → Homocysteine + Acetate  (cytosol)
   Genes: bbp:BBPR_1213 or lng:BSQ50_03720

16. Beta-cystathionase, EC 4.4.1.8
   (2R)-2-azaniumyl-4-{[(2R)-2-azaniumyl-2-carboxylatoethyl]sulfanyl}butanoate + H2O → NH3 + Pyruvate + Homocysteine  (cytosol)
   Genes: caer:CSV91_00195 or btp:D805_0510

17. Homoserine O-Succinyltransferase, EC 2.3.1.46
   Succinyl-CoA + L-Homoserine → O-Succinyl-L-homoserine + CoA  (cytosol)
   Genes: bgx:ESN35_01705 or mfc:BRM9_1357

18. Acetyl-CoA:L-homoserine O-acetyltransferase, EC 2.3.1.31
   Acetyl-CoA + L-Homoserine → CoA + O-Acetyl-L-homoserine  (cytosol)
   Genes: bgx:ESN35_01705 or mfc:BRM9_1357

19. 3-Mercaptolactate:NAD+ oxidoreductase, EC 1.1.1.27
   3-Mercaptolactate + NAD ⇌ Mercaptopyruvate + NADH + H+  (cytosol)
   Genes: bpsp:AH67_06555

Genes: bbp:BBPR_1213, lng:BSQ50_03720, mho:MHO_0360, cbac:JI75_05965, ank:AnaeK_3948, smf:Smon_1245, bfm:BP422_16595, bka:AH68_01980, btp:D805_1494, ard:AXF14_09265, bang:BBAG_0712, btp:D805_1161, badl:BADO_0505, caer:CSV91_00195, btp:D805_0510, bgx:ESN35_01705, mfc:BRM9_1357, daa:AKL17_2636, bpsp:AH67_06555, bgx:ESN35_09405, mdv:C5Q96_00430, bka:AH68_02010